Cardiolipin Biosynthesis CL(20:3(11Z,14Z,17Z)/14:0/22:6(4Z,7Z,10Z,13Z,16Z,19Z)/20:3(11Z,14Z,17Z)) (SMP0229158)

Organism: Homo sapiens
Category: Metabolite Pathway / Metabolic

Reactions among these elements:
1. Dihydroxyacetone phosphate + NADH => Glycerol 3-phosphate + NAD; enzyme: Glycerol-3-phosphate dehydrogenase [NAD(+)], cytoplasmic (GPD1)

Proteins:
Glycerol-3-phosphate dehydrogenase [NAD(+)], cytoplasmic (GPD1, P21695); 1-Acyl-sn-glycerol-3-phosphate acyltransferase epsilon (AGPAT5, Q9NUQ2); Phosphatidate cytidylyltransferase 2 (CDS2, O95674); CDP-diacylglycerol--glycerol-3-phosphate 3-phosphatidyltransferase, mitochondrial (PGS1, Q32NB8); Phosphatidylglycerophosphatase and protein-tyrosine phosphatase 1 (PTPMT1, Q8WUK0); Cardiolipin synthase (CRLS1, Q9UJA2); Glycerol-3-phosphate acyltransferase

Genes in the diagram:
GPAM

Metabolites:
Coenzyme A; Cytidine monophosphate; Cytidine triphosphate; Dihydroxyacetone phosphate; Eicosatrienoyl-CoA; Glycerol 3-phosphate; Hydrogen Ion; NAD; NADH; PG(16:0/16:0); Phosphate; Pyrophosphate; Tetradecanoyl-CoA ; Water

Description:
Cardiolipin (CL) is an important component of the inner mitochondrial membrane where it constitutes about 20% of the total lipid composition. It is essential for the optimal function of numerous enzymes that are involved in mitochondrial energy metabolism (Wikipedia). Cardiolipin biosynthesis occurs mainly in the mitochondria, but there also exists an alternative synthesis route for CDP-diacylglycerol that takes place in the endoplasmic reticulum. This second route may supplement this pathway. All membrane-localized enzymes are coloured dark green in the image. First, dihydroxyacetone phosphate (or glycerone phosphate) from glycolysis is used by the cytosolic enzyme glycerol-3-phosphate dehydrogenase [NAD(+)] to synthesize sn-glycerol 3-phosphate. Second, the mitochondrial outer membrane enzyme glycerol-3-phosphate acyltransferase esterifies an acyl-group to the sn-1 position of sn-glycerol 3-phosphate to form 1-acyl-sn-glycerol 3-phosphate (lysophosphatidic acid or LPA). Third, the enzyme 1-acyl-sn-glycerol-3-phosphate acyltransferase converts LPA into phosphatidic acid (PA or 1,2-diacyl-sn-glycerol 3-phosphate) by esterifying an acyl-group to the sn-2 position of the glycerol backbone. PA is then transferred to the inner mitochondrial membrane to continue cardiolipin synthesis. Fourth, magnesium-dependent phosphatidate cytidylyltransferase catalyzes the conversion of PA into CDP-diacylglycerol. Fifth, CDP-diacylglycerol--glycerol-3-phosphate 3-phosphatidyltransferase synthesizes phosphatidylglycerophosphate (PGP). Sixth, phosphatidylglycerophosphatase and protein-tyrosine phosphatase dephosphorylates PGP to form phosphatidylglycerol (PG). Last, cardiolipin synthase catalyzes the synthesis of cardiolipin by transferring a phosphatidyl group from a second CDP-diacylglycerol to PG. It requires a divalent metal cation cofactor.

References:
PMID 16678169, PMID 21173190, PMID 22409430, PMID 16460752, PMID 24549054, PMID 7772607, PMID 14702039, PMID 17974005